biotin biosynthesis I in Enorma massiliensis
Subsystem of 1472761.0 (lanl/friendlyNets), a genome-scale metabolic model of Enorma massiliensis. It holds 9 reactions and 3 genes.
The model file names no subsystems; reactions are grouped by the subsystem or pathway that their identifiers have in BiGG, VMH, KEGG or MetaCyc, so a group may be only a fragment of its pathway.

1. rxn41452_c0, EC 2.1.1.197
   S-Adenosyl-L-methionine + Malonyl-acyl-carrierprotein- -> S-Adenosyl-homocysteine + Malonyl-acp-methyl-ester  (cytosol)

2. 3-oxo-glutaryl-[acp] methyl ester synthase
   Malonyl-acp-methyl-ester + Malonyl-acyl-carrierprotein- <-> CO2 + ACP + 3-Ketoglutaryl-ACP-methyl-ester  (cytosol)
   Genes: WP_087187007.1

3. 3-oxo-glutaryl-[acp] methyl ester reductase, EC 1.1.1.100
   3-Ketoglutaryl-ACP-methyl-ester + NADPH + H+ <-> 3-Hydroxyglutaryl-ACP-methyl-ester + NADP  (cytosol)
   Genes: WP_087187008.1

4. RXN-11477, EC 4.2.1.59
   3-Hydroxyglutaryl-ACP-methyl-ester -> Enoylglutaryl-ACP-methyl-esters + H2O  (cytosol)
   Genes: WP_087187005.1

5. RXN-11478, EC 1.3.1.10
   NADPH + H+ + Enoylglutaryl-ACP-methyl-esters -> Glutaryl-ACP-methyl-esters + NADP  (cytosol)

6. RXN-11479, EC 2.3.1.41
   Malonyl-acyl-carrierprotein- + Glutaryl-ACP-methyl-esters -> CO2 + ACP + 3-Ketopimeloyl-ACP-methyl-esters  (cytosol)

7. 3-oxo-pimeloyl-[acp] methyl ester reductase, EC 1.1.1.100
   3-Ketopimeloyl-ACP-methyl-esters + NADPH + H+ <-> NADP + 3-hydroxypimeloyl-ACP-methyl-esters  (cytosol)
   Genes: WP_087187008.1

8. RXN-11481, EC 4.2.1.59
   3-hydroxypimeloyl-ACP-methyl-esters -> Enoylpimeloyl-ACP-methyl-esters + H2O  (cytosol)
   Genes: WP_087187005.1

9. RXN-11482, EC 1.3.1.10
   NADPH + H+ + Enoylpimeloyl-ACP-methyl-esters -> NADP + O-[S-(6-methoxycarbonylhexanoyl)pantetheine-4'-phosphoryl]-L-serine(1-) residue  (cytosol)

Genes: WP_087187008.1, WP_087187005.1, WP_087187007.1